One subsystem of Path2Models BMID000000142020, a genome-scale metabolic model of Taylorella equigenitalis (strain MCE9): 9 reactions and 3 genes.
The model assigns no subsystems; reactions are grouped by the KEGG pathway of their KEGG reaction, so a group may be only a fragment of its pathway. Arrows are two-way because the pipeline did not curate directions.

- H(+) + crotonoyl-CoA(4-) + FADH2 <=> H(+) + butanoyl-CoA + FAD in the intracellular. Butanoyl-CoA:oxygen 2-oxidoreductase (EC 1.3.3.6, 1.3.8.1, 1.3.8.7, 1.3.99.-, 1.3.99.2, 1.3.99.3), encoded by TEQUI_0592. KEGG R01175.
- H(+) + FADH2 + trans-hex-2-enoyl-CoA <=> H(+) + hexanoyl-CoA + FAD in the intracellular. Hexanoyl-CoA:(acceptor) 2,3-oxidoreductase (EC 1.3.3.6, 1.3.8.1, 1.3.8.7, 1.3.8.8, 1.3.99.-, 1.3.99.13, 1.3.99.2, 1.3.99.3), encoded by TEQUI_0592. KEGG R04751.
- H(+) + octanoyl-CoA(4-) + FAD <=> H(+) + FADH2 + trans-oct-2-enoyl-CoA in the intracellular. Octanoyl-CoA:oxygen 2-oxidoreductase (EC 1.3.3.6, 1.3.8.7, 1.3.8.8, 1.3.99.-, 1.3.99.13, 1.3.99.3), encoded by TEQUI_0592. KEGG R03777.
- H(+) + FADH2 + trans-dec-2-enoyl-CoA <=> H(+) + decanoyl-CoA + FAD in the intracellular. Decanoyl-CoA:(acceptor) 2,3-oxidoreductase (EC 1.3.3.6, 1.3.8.7, 1.3.8.8, 1.3.99.-, 1.3.99.13, 1.3.99.3), encoded by TEQUI_0592. KEGG R04754.
- H(+) + lauroyl-CoA(4-) + FAD <=> H(+) + FADH2 + trans-dodec-2-enoyl-CoA(4-) in the intracellular. Lauroyl-CoA:(acceptor) 2,3-oxidoreductase (EC 1.3.3.6, 1.3.8.7, 1.3.8.8, 1.3.99.-, 1.3.99.13, 1.3.99.3), encoded by TEQUI_0592. KEGG R03857.
- H(+) + myristoyl-CoA(4-) + FAD <=> H(+) + FADH2 + trans-tetradec-2-enoyl-CoA in the intracellular. Tetradecanoyl-CoA:(acceptor) 2,3-oxidoreductase (EC 1.3.3.6, 1.3.8.7, 1.3.8.8, 1.3.8.9, 1.3.99.-, 1.3.99.13, 1.3.99.3), encoded by TEQUI_0592. KEGG R03990.
- H2O + aldehyde + NAD(+) <=> 2 H(+) + NADH(2-) + fatty acid anion in the intracellular. Aldehyde:NAD+ oxidoreductase (EC 1.2.1.3, 1.2.1.5), encoded by TEQUI_0018. KEGG R00538, R00631.
- H(+) + palmitoyl-CoA + FAD <=> H(+) + FADH2 + (E)-hexadec-2-enoyl-CoA in the intracellular. Palmitoyl-CoA:oxygen 2-oxidoreductase (EC 1.3.3.6, 1.3.8.7, 1.3.8.8, 1.3.8.9, 1.3.99.-, 1.3.99.13, 1.3.99.3), encoded by TEQUI_0592. KEGG R01279.
- glutarate(2-) + CoA + ATP <=> glutaryl-CoA(5-) + ADP + phosphate in the intracellular. Glutarate:CoA ligase (ADP-forming) (EC 6.2.1.6), encoded by MetaCyc_GHXS_590_MONOMER. KEGG R02402.

Subsystem: Fatty acid degradation